One subsystem of Path2Models BMID000000140891, a genome-scale metabolic model of Akkermansia muciniphila (strain ATCC BAA-835): 1 reaction and 1 gene.
The model assigns no subsystems; reactions are grouped by the KEGG pathway of their KEGG reaction, so a group may be only a fragment of its pathway. Arrows are two-way because the pipeline did not curate directions.

reaction | equation | compartment | EC | gene rule | PMID
4-Nitrophenyl phosphate phosphohydrolase | H2O + 4-nitrophenyl phosphate <=> H(+) + 4-nitrophenolate + phosphate | intracellular | 3.1.3.1, 3.1.3.2, 3.1.3.41 | Amuc_0870 | -

Subsystem: Aminobenzoate degradation